One subsystem of SRR9206189.asm1 (Gibbons-Lab/2021_microbiome_course_data), a genome-scale metabolic model of an organism or community that the file does not name: 11 reactions and 8 genes.
The model file names no subsystems; reactions are grouped by the subsystem or pathway that their identifiers have in BiGG, VMH, KEGG or MetaCyc, so a group may be only a fragment of its pathway.

reaction | equation | compartment | EC | gene rule | PMID
Murein D,D-carboxypeptidase (murein5p3p) (periplasm) | H2O + Two linked disacharide pentapeptide and tripeptide murein units (uncrosslinked, middle of chain) => D-Alanine + Two linked disacharide tetrapeptide and tripeptide murein units (uncrosslinked, middle of chain) | periplasm | 3.4.16.4 | k141_47_17 | -
Murein polymerizing transglycosylase | 2 Undecaprenyl-diphospho-N-acetylmuramoyl-(N-acetylglucosamine)-L-ala-D-glu-meso-2,6-diaminopimeloyl-D-ala-D-ala [cytosol] => 2 H+ [cytosol] + Two linked disacharide pentapeptide murein units (uncrosslinked, middle of chain) [periplasm] + 2 Undecaprenyl diphosphate [cytosol] | several | - | k141_118_65 or k141_119_103 or k141_72_31 or (k141_118_65 and k141_72_31) or (k141_119_103 and k141_72_31) or (k141_3_77 and k141_72_31) | -
Murein crosslinking transpeptidase 1A:(A2pm->D-ala) (periplasm) | Two linked disacharide pentapeptide murein units (uncrosslinked, middle of chain) => D-Alanine + Two disacharide linked murein units, pentapeptide crosslinked tetrapeptide (A2pm->D-ala) (middle of chain) | periplasm | - | k141_118_65 or k141_69_9 or k141_72_26 or (k141_118_65 and k141_69_9) | -
Murein D,D-carboxypeptidase (murein5px4p) (periplasm) | H2O + Two disacharide linked murein units, pentapeptide crosslinked tetrapeptide (A2pm->D-ala) (middle of chain) => D-Alanine + Two disacharide linked murein units, tetrapeptide corsslinked tetrapeptide (A2pm->D-ala) (middle of chain) | periplasm | 3.4.16.4 | k141_47_17 | -
Murein crosslinking transpeptidase 1B:(A2pm->A2pm) (periplasm) | Two linked disacharide pentapeptide murein units (uncrosslinked, middle of chain) => D-Alanyl-D-alanine + Two disacharide linked murein units, pentapeptide corsslinked tripeptide (A2pm->A2pm) (middle of chain) | periplasm | - | k141_118_65 or k141_69_9 | -
Murein L,D-carboxypeptidase (murein5px3p) (periplasm) | H2O + Two disacharide linked murein units, pentapeptide corsslinked tripeptide (A2pm->A2pm) (middle of chain) => D-Alanyl-D-alanine + Two disacharide linked murein units, tripeptide crosslinked tripeptide (A2pm->A2pm) (middle of chain) | periplasm | 3.4.17.13 | - | -
Murein D,D-carboxypeptidase (murein5p5p) (periplasm) | H2O + Two linked disacharide pentapeptide murein units (uncrosslinked, middle of chain) => D-Alanine + Two linked disacharide pentapeptide and tetrapeptide murein units (uncrosslinked, middle of chain) | periplasm | 3.4.16.4 | k141_47_17 | -
Murein D,D-carboxypeptidase (murein5p4p) (periplasm) | H2O + Two linked disacharide pentapeptide and tetrapeptide murein units (uncrosslinked, middle of chain) => D-Alanine + Two linked disacharide tetrapeptide murein units (uncrosslinked, middle of chain) | periplasm | 3.4.16.4 | k141_47_17 | -
Murein polymerizing transglycosylase 2 (three linked units) | Two linked disacharide pentapeptide murein units (uncrosslinked, middle of chain) [periplasm] + Undecaprenyl-diphospho-N-acetylmuramoyl-(N-acetylglucosamine)-L-ala-D-glu-meso-2,6-diaminopimeloyl-D-ala-D-ala [cytosol] => H+ [cytosol] + Three linked disacharide pentapeptide murein units (uncrosslinked, middle of chain) [periplasm] + Undecaprenyl diphosphate [cytosol] | several | - | k141_118_65 or k141_119_103 or k141_50_15 or k141_72_31 or (k141_118_65 and k141_72_31) or (k141_119_103 and k141_72_31) or (k141_3_77 and k141_72_31) | -
Murein crosslinking transpeptidase 1A:(A2pm->D-ala) (periplasm) | Three linked disacharide pentapeptide murein units (uncrosslinked, middle of chain) => 2 D-Alanine + Three disacharide linked murein units (pentapeptide crosslinked tetrapeptide (A2pm->D-ala) tetrapeptide corsslinked tetrapeptide (A2pm->D-ala)) (middle of chain) | periplasm | - | k141_118_65 or k141_69_9 or k141_72_26 or (k141_118_65 and k141_69_9) | -
Murein D,D-carboxypeptidase (murein5px4px4p) (periplasm) | H2O + Three disacharide linked murein units (pentapeptide crosslinked tetrapeptide (A2pm->D-ala) tetrapeptide corsslinked tetrapeptide (A2pm->D-ala)) (middle of chain) => D-Alanine + Three disacharide linked murein units (tetrapeptide crosslinked tetrapeptide (A2pm->D-ala) & tetrapeptide corsslinked tetrapeptide (A2pm->D-ala)) (middle of chain) | periplasm | 3.4.16.4 | k141_47_17 | -

Subsystem: Murein Biosynthesis